nylon-6 oligomer degradation in Roseicyclus elongatus
Subsystem of Roseibacterium-elongatum (paromita98/RECONSTRUCTION-OF-GENOME-SCALE-METABOLIC-MODEL), a genome-scale metabolic model of Roseicyclus elongatus. It holds 3 reactions and 4 genes.

1. 1,8-Diazacyclotetradecane-2,9-dione lactamhydrolase (rxn02468_c0), EC 3.5.2.12
   H2O + 1,8-Diazacyclotetradecane-2,9-dione <-> N-(6-Aminohexanoyl)-6-aminohexanoate  (cytosol)

2. N-(6-Aminohexanoyl)-6-aminohexanoate amidohydrolase (rxn00044_c0), EC 3.5.1.46
   H2O + N-(6-Aminohexanoyl)-6-aminohexanoate <-> 2 Epsilcapramine  (cytosol)
   Genes: NZ_CP004372_1_121540_122703

3. 6-Oxohexanoate:NADP oxidoreductase (rxn03455_c0), EC 1.2.1.63
   H2O + NADP + 6-Oxohexanoate <-> 2 H+ + NADPH + Adipate  (cytosol)
   Genes: NZ_CP004372_1_2198519_2197092 or NZ_CP004372_1_561563_560139 or NZ_CP004372_1_776110_774680